Fatty acid elongation in Yersinia enterocolitica subsp. palearctica Y11
Subsystem of KBase model GCF_000253175.1, a genome-scale metabolic model of Yersinia enterocolitica subsp. palearctica Y11. It holds 18 reactions and 4 genes.
The model file names no subsystems; reactions are grouped by the subsystem or pathway that their identifiers have in BiGG, VMH, KEGG or MetaCyc, so a group may be only a fragment of its pathway.

1. (S)-3-Hydroxyhexadecanoyl-CoA:NAD+ oxidoreductase, EC 1.1.1.211, 1.1.1.35
   NAD + (S)-3-Hydroxyhexadecanoyl-CoA <=> NADH + H+ + 3-Oxopalmitoyl-CoA  (cytosol)
   Genes: fadJ [Y11_RS00700] and fadB [Y11_RS16430]
   KEGG R04737

2. myristoyl-CoA:acetylCoA C-myristoyltransferase, EC 2.3.1.155, 2.3.1.16
   Acetyl-CoA + Myristoyl-CoA <=> CoA + 3-Oxopalmitoyl-CoA  (cytosol)
   Genes: fadA [Y11_RS16425] and fadI [Y11_RS00695]
   KEGG R03991

3. Hexanoyl-CoA:acetyl-CoA C-acyltransferase, EC 2.3.1.16
   Acetyl-CoA + Hexanoyl-CoA <=> CoA + 3-Oxooctanoyl-CoA  (cytosol)
   Genes: fadA [Y11_RS16425] and fadI [Y11_RS00695]
   KEGG R04747

4. (S)-Hydroxyoctanoyl-CoA:NAD+ oxidoreductase, EC 1.1.1.211, 1.1.1.35
   NAD + (S)-Hydroxyoctanoyl-CoA <=> NADH + H+ + 3-Oxooctanoyl-CoA  (cytosol)
   Genes: fadJ [Y11_RS00700] and fadB [Y11_RS16430]
   KEGG R04745

5. (S)-Hydroxydecanoyl-CoA hydro-lyase, EC 4.2.1.17, 4.2.1.74
   (S)-Hydroxydecanoyl-CoA <=> H2O + (2E)-Decenoyl-CoA  (cytosol)
   Genes: fadJ [Y11_RS00700] and fadB [Y11_RS16430]
   KEGG R04744

6. (S)-3-Hydroxydodecanoyl-CoA hydro-lyase, EC 4.2.1.17, 4.2.1.74
   (S)-3-Hydroxydodecanoyl-CoA <=> H2O + (2E)-Dodecenoyl-CoA  (cytosol)
   Genes: fadJ [Y11_RS00700] and fadB [Y11_RS16430]
   KEGG R04170

7. (S)-3-Hydroxytetradecanoyl-CoA:NAD+ oxidoreductase, EC 1.1.1.211, 1.1.1.35
   NAD + (S)-3-Hydroxytetradecanoyl-CoA <=> NADH + H+ + 3-Oxotetradecanoyl-CoA  (cytosol)
   Genes: fadJ [Y11_RS00700] and fadB [Y11_RS16430]
   KEGG R04739

8. Lauroyl-CoA:acetyl-CoA C-acyltransferase, EC 2.3.1.16
   Acetyl-CoA + Lauroyl-CoA <=> CoA + 3-Oxotetradecanoyl-CoA  (cytosol)
   Genes: fadA [Y11_RS16425] and fadI [Y11_RS00695]
   KEGG R03858

9. (S)-3-Hydroxyhexadecanoyl-CoA hydro-lyase, EC 4.2.1.17, 4.2.1.74
   (S)-3-Hydroxyhexadecanoyl-CoA <=> H2O + (2E)-Hexadecenoyl-CoA  (cytosol)
   Genes: fadJ [Y11_RS00700] and fadB [Y11_RS16430]
   KEGG R04738

10. (S)-Hydroxydecanoyl-CoA:NAD+ oxidoreductase, EC 1.1.1.211, 1.1.1.35
   NAD + (S)-Hydroxydecanoyl-CoA <=> NADH + H+ + 3-Oxodecanoyl-CoA  (cytosol)
   Genes: fadJ [Y11_RS00700] and fadB [Y11_RS16430]
   KEGG R04743

11. Octanoyl-CoA:acetyl-CoA C-acyltransferase, EC 2.3.1.16
   Acetyl-CoA + Octanoyl-CoA <=> CoA + 3-Oxodecanoyl-CoA  (cytosol)
   Genes: fadA [Y11_RS16425] and fadI [Y11_RS00695]
   KEGG R03778

12. (S)-Hydroxyoctanoyl-CoA hydro-lyase, EC 4.2.1.17, 4.2.1.74
   (S)-Hydroxyoctanoyl-CoA <=> H2O + (2E)-Octenoyl-CoA  (cytosol)
   Genes: fadJ [Y11_RS00700] and fadB [Y11_RS16430]
   KEGG R04746

13. Decanoyl-CoA:acetyl-CoA C-acyltransferase, EC 2.3.1.16
   Acetyl-CoA + Decanoyl-CoA <=> CoA + 3-Oxododecanoyl-CoA  (cytosol)
   Genes: fadA [Y11_RS16425] and fadI [Y11_RS00695]
   KEGG R04742

14. (S)-3-Hydroxydodecanoyl-CoA:NAD+ oxidoreductase, EC 1.1.1.211, 1.1.1.35
   NAD + (S)-3-Hydroxydodecanoyl-CoA <=> NADH + H+ + 3-Oxododecanoyl-CoA  (cytosol)
   Genes: fadJ [Y11_RS00700] and fadB [Y11_RS16430]
   KEGG R04741

15. (S)-Hydroxyhexanoyl-CoA:NAD+ oxidoreductase, EC 1.1.1.211, 1.1.1.35
   NAD + (S)-Hydroxyhexanoyl-CoA <=> NADH + H+ + 3-Oxohexanoyl-CoA  (cytosol)
   Genes: fadJ [Y11_RS00700] and fadB [Y11_RS16430]
   KEGG R04748

16. butanoyl-CoA:acetyl-CoA C-butanoyltransferase, EC 2.3.1.16, 2.3.1.9
   Acetyl-CoA + Butyryl-CoA <=> CoA + 3-Oxohexanoyl-CoA  (cytosol)
   Genes: (fadA [Y11_RS16425] and fadI [Y11_RS00695]) or (fadA [Y11_RS16425] and fadI [Y11_RS00695])
   KEGG R01177

17. (S)-3-Hydroxytetradecanoyl-CoA hydro-lyase, EC 4.2.1.17, 4.2.1.74
   (S)-3-Hydroxytetradecanoyl-CoA <=> H2O + (2E)-Tetradecenoyl-CoA  (cytosol)
   Genes: fadJ [Y11_RS00700] and fadB [Y11_RS16430]
   KEGG R04740

18. (S)-Hydroxyhexanoyl-CoA hydro-lyase, EC 4.2.1.-, 4.2.1.17, 4.2.1.74
   (S)-Hydroxyhexanoyl-CoA => H2O + (2E)-Hexenoyl-CoA  (cytosol)
   KEGG R04749

Genes: fadJ, fadB, fadA, fadI